Novobiocin biosynthesis - Leptolyngbya sp. PCC 7376
KEGG pathway lep00401
Organism: Leptolyngbya sp. PCC 7376 (Prokaryotes > Bacteria > Cyanobacteriota > Picosynechococcus)
The steps and any description are KEGG's general ones. This genome's genes are matched to them by orthology.
Class: Metabolism > Biosynthesis of other secondary metabolites

Reactions
  L-Tyrosine <=> 3-(4-Hydroxyphenyl)pyruvate. L-Tyrosine + 2-Oxoglutarate <=> 3-(4-Hydroxyphenyl)pyruvate + L-Glutamate (R00734, EC 2.6.1.1, 2.6.1.9). Catalysed by aspartate aminotransferase: Lepto7376_4294; histidinol-phosphate aminotransferase: Lepto7376_4295.
